(S)-lactate fermentation to propanoate, acetate and hydrogen in an organism or community that the file does not name
Subsystem of Rectum.out.p_ctg.gfa.seq.fa.len.circular.fa.090 (ParkinsonLab/ChickenGIT_modeling), a genome-scale metabolic model of an organism or community that the file does not name. It holds 6 reactions and 4 genes.

1. ATP:acetate phosphotransferase (rxn00225_c0), EC 2.7.2.1
   ATP + Acetate <-> ADP + Acetylphosphate  (cytosol)
   Genes: Rectum_out_p_ctg_gfa_seq_fa_len_circular_1000538_999354
   KEGG R00315; MetaNetX MNXR95269

2. acetyl-CoA:phosphate acetyltransferase (rxn00173_c0), EC 2.3.1.8
   Phosphate + Acetyl-CoA <-> CoA + Acetylphosphate  (cytosol)
   Genes: Rectum_out_p_ctg_gfa_seq_fa_len_circular_1001609_1000623
   KEGG R00230; MetaNetX MNXR103319

3. (S)-Lactate:NAD+ oxidoreductase (rxn00499_c0), EC 1.1.1.27
   NAD + L-Lactate <-> H+ + Pyruvate + NADH  (cytosol)
   Genes: Rectum_out_p_ctg_gfa_seq_fa_len_circular_505809_506741
   KEGG R00703; MetaNetX MNXR101040

4. Acetyl-CoA:formate C-acetyltransferase (rxn00157_c0), EC 2.3.1.54
   Pyruvate + CoA -> Acetyl-CoA + Formate  (cytosol)
   Genes: Rectum_out_p_ctg_gfa_seq_fa_len_circular_565301_563076
   KEGG R00212; MetaNetX MNXR102514

5. 3-Mercaptolactate:NAD+ oxidoreductase (rxn02228_c0), EC 1.1.1.27
   NAD + 3-Mercaptolactate <-> H+ + NADH + Mercaptopyruvate  (cytosol)
   Genes: Rectum_out_p_ctg_gfa_seq_fa_len_circular_505809_506741
   KEGG R03104; MetaNetX MNXR107949

6. propanoyl-CoA:formate C-propanoyltransferase (rxn04794_c0), EC 2.3.1.54
   CoA + 2-Oxobutyrate -> Formate + Propionyl-CoA  (cytosol)
   Genes: Rectum_out_p_ctg_gfa_seq_fa_len_circular_565301_563076
   KEGG R06987; MetaNetX MNXR102135

Genes: Rectum_out_p_ctg_gfa_seq_fa_len_circular_565301_563076, Rectum_out_p_ctg_gfa_seq_fa_len_circular_1001609_1000623, Rectum_out_p_ctg_gfa_seq_fa_len_circular_1000538_999354, Rectum_out_p_ctg_gfa_seq_fa_len_circular_505809_506741